One subsystem of The Consensus Genome-Scale Metabolic Model of Yeast (SysBioChalmers/workshops), a genome-scale metabolic model of Saccharomyces cerevisiae S288C: 12 reactions and 9 genes.

reaction | equation | compartment | EC | gene rule | PMID
4-amino-4-deoxychorismate synthase | chorismate + L-glutamine => 4-amino-4-deoxychorismate + L-glutamate | cytoplasm | 2.6.1.85 | ABZ1 | -
dihydrofolate synthase | 7,8-dihydropteroate + ATP + L-glutamate => ADP + dihydrofolic acid + H+ + phosphate | cytoplasm | 6.3.2.12 | FOL3 | -
dihydrofolate reductase | dihydrofolic acid + H+ + NADPH => NADP(+) + THF | cytoplasm | 1.5.1.3 | DFR1 | -
tetrahydrofolate:L-glutamate gamma-ligase (ADP-forming) | ATP + L-glutamate + THF <=> 5,6,7,8-tetrahydrofolyl-L-glutamic acid + ADP + H+ + phosphate | cytoplasm | 6.3.2.17 | RMA1 or MET7 | -
dihydrofolate reductase | dihydrofolic acid + H+ + NADPH => NADP(+) + THF | mitochondrion | 1.5.1.3 | DFR1 | -
dihydroneopterin aldolase | 7,8-dihydroneopterin => 2-amino-6-(hydroxymethyl)-7,8-dihydropteridin-4-ol + glycolaldehyde | mitochondrion | 2.5.1.15, 2.7.6.3, 4.1.2.25 | FOL1 | -
2-amino-4-hydroxy-6-hydroxymethyldihydropteridine diphosphokinase | 2-amino-6-(hydroxymethyl)-7,8-dihydropteridin-4-ol + ATP => (2-amino-4-hydroxy-7,8-dihydropteridin-6-yl)methyl trihydrogen diphosphate + AMP + H+ | mitochondrion | 2.5.1.15, 2.7.6.3, 4.1.2.25 | FOL1 | -
dihydropteroate synthase | (2-amino-4-hydroxy-7,8-dihydropteridin-6-yl)methyl trihydrogen diphosphate + 4-aminobenzoate => 7,8-dihydropteroate + diphosphate | mitochondrion | 2.5.1.15, 2.7.6.3, 4.1.2.25 | FOL1 | -
dihydropteroate synthase | 2-amino-6-(hydroxymethyl)-7,8-dihydropteridin-4-ol + 4-aminobenzoate => 7,8-dihydropteroate + H2O | mitochondrion | 2.5.1.15, 2.7.6.3, 4.1.2.25 | FOL1 | -
GTP cyclohydrolase I | GTP + H2O => 7,8-dihydroneopterin 3'-triphosphate + formate + H+ | cytoplasm | 3.5.4.16 | FOL2 | -
alkaline phosphatase (dihydroneopterin) | 7,8-dihydroneopterin 3'-triphosphate + 3 H2O => 7,8-dihydroneopterin + 2 H+ + 3 phosphate | cytoplasm | 3.1.3.1, 3.1.3.54, 3.1.7.6 | PHO8 | -
GTP cyclohydrolase II | GTP + 3 H2O => 2,5-diamino-4-hydroxy-6-(5-phosphoribosylamino)pyrimidine + diphosphate + formate + 2 H+ | cytoplasm | 3.5.4.25 | RIB1 | -

Genes: FOL1, ABZ1, PHO8, DFR1, FOL3, FOL2, RIB1, RMA1, MET7

Subsystem: Folate biosynthesis